B22L (wtscott31/megasphaera-mjr8396c-gem): peptidoglycan maturation (meso-diaminopimelate containing)
Organism: an organism or community that the file does not name
5 reactions and 2 genes.

reaction | equation | compartment | EC | gene rule | PMID
rxn08892_c0: murein D,D-carboxypeptidase (murein5p5p) (periplasm) | H2O + two linked disacharide pentapeptide murein units (uncrosslinked, middle of chain) <-> D-Alanine + two linked disacharide pentapeptide and tetrapeptide murein units (uncrosslinked, middle of chain) | cytosol | 3.4.16.4 | NZ_CP007443_1_166 or NZ_CP007443_1_30 | -
rxn08890_c0: murein D,D-carboxypeptidase (murein5px4p) (periplasm) | D-Alanine + two disacharide linked murein units, tetrapeptide corsslinked tetrapeptide (A2pm->D-ala) (middle of chain) -> H2O + two disacharide linked murein units, pentapeptide crosslinked tetrapeptide (A2pm->D-ala) (middle of chain) | cytosol | 3.4.16.4 | NZ_CP007443_1_166 or NZ_CP007443_1_30 | -
rxn08891_c0: murein D,D-carboxypeptidase (murein5px4px4p) (periplasm) | D-Alanine + three disacharide linked murein units (tetrapeptide crosslinked tetrapeptide (A2pm->D-ala) & tetrapeptide corsslinked tetrapeptide (A2pm->D-ala)) (middle of chain) -> H2O + three disacharide linked murein units (pentapeptide crosslinked tetrapeptide (A2pm->D-ala) tetrapeptide corsslinked tetrapeptide (A2pm->D-ala)) (middle of chain) | cytosol | 3.4.16.4 | NZ_CP007443_1_166 or NZ_CP007443_1_30 | -
rxn08893_c0: murein D,D-carboxypeptidase (murein5p4p) (periplasm) | H2O + two linked disacharide pentapeptide and tetrapeptide murein units (uncrosslinked, middle of chain) <-> D-Alanine + two linked disacharide tetrapeptide murein units (uncrosslinked, middle of chain) | cytosol | 3.4.16.4 | NZ_CP007443_1_166 or NZ_CP007443_1_30 | -
rxn08894_c0: murein D,D-carboxypeptidase (murein5p3p) (periplasm) | H2O + two linked disacharide pentapeptide and tripeptide murein units (uncrosslinked, middle of chain) <-> D-Alanine + two linked disacharide tetrapeptide and tripeptide murein units (uncrosslinked, middle of chain) | cytosol | 3.4.16.4 | NZ_CP007443_1_166 or NZ_CP007443_1_30 | -

Genes: NZ_CP007443_1_166, NZ_CP007443_1_30